214851.0 (lanl/friendlyNets): Pantothenate and CoA biosynthesis
Organism: Subdoligranulum variabile
11 reactions and 9 genes.
The model file names no subsystems; reactions are grouped by the subsystem or pathway that their identifiers have in BiGG, VMH, KEGG or MetaCyc, so a group may be only a fragment of its pathway.

- apo-ACP + CoA <=> Adenosine 3-5-bisphosphate + ACP in the cytosol. CoA:apo-[acyl-carrier-protein] pantetheinephosphotransferase (EC 2.7.8.-, 2.7.8.7), encoded by WP_007046658.1.
- PAN + ATP => ADP + H+ + 4-phosphopantothenate in the cytosol. ATP:pantothenate 4'-phosphotransferase (EC 2.7.1.33), encoded by WP_007048019.1 or WP_040917687.1.
- CTP + L-Cysteine + 4-phosphopantothenate => (R)-4'-Phosphopantothenoyl-L-cysteine + PPi + CMP + 2 H+ in the cytosol. (R)-4'-Phosphopantothenate:L-cysteine ligase (EC 6.3.2.5), encoded by WP_007046930.1.
- H+ + (R)-4'-Phosphopantothenoyl-L-cysteine => CO2 + Phosphopantetheine in the cytosol. N-[(R)-4'-Phosphopantothenoyl]-L-cysteine carboxy-lyase (EC 4.1.1.36), encoded by WP_007046930.1.
- Phosphopantetheine + ATP => PPi + Dephospho-CoA in the cytosol. ATP:pantetheine-4'-phosphate adenylyltransferase (EC 2.7.7.3), encoded by WP_007045830.1.
- Dephospho-CoA + ATP => ADP + CoA + H+ in the cytosol. ATP:dephospho-CoA 3'-phosphotransferase (EC 2.7.1.24), encoded by WP_007046411.1.
- ATP + L-Cysteine + 4-phosphopantothenate => PPi + AMP + 2 H+ + (R)-4'-Phosphopantothenoyl-L-cysteine in the cytosol. (R)-4'-Phosphopantothenate:L-cysteine ligase (EC 6.3.2.5, 6.3.2.51), encoded by WP_007046930.1.
- N-Pantothenoylcysteine + ATP => ADP + H+ + (R)-4'-Phosphopantothenoyl-L-cysteine in the cytosol. ATP:pantothenate 4'-phosphotransferase (EC 2.7.1.33), encoded by WP_007048019.1 or WP_040917687.1.
- Pantetheine + ATP => ADP + H+ + Phosphopantetheine in the cytosol. ATP:pantothenate 4'-phosphotransferase (EC 2.7.1.33, 2.7.1.34), encoded by WP_007048019.1 or WP_040917687.1.
- ALCTT + NADPH + H+ <=> NADP + 2,3-Dihydroxy-isovalerate in the cytosol. 2,3-Dihydroxy-3-methylbutanoate:NADP+ oxidoreductase (isomerizing) (EC 1.1.1.86), encoded by WP_007045720.1.
- 2,3-Dihydroxy-isovalerate => 3-Methyl-2-oxobutanoate + H2O in the cytosol. 2,3-Dihydroxy-3-methylbutanoate hydro-lyase (EC 4.2.1.9), encoded by WP_040917396.1 or WP_040918451.1.